Pentose and glucuronate interconversions in Gardnerella vaginalis 0288E
Subsystem of 698952.3 (emmamglass/bacterialvaginosis_interactions), a genome-scale metabolic model of Gardnerella vaginalis 0288E. It holds 8 reactions and 8 genes.
The model file names no subsystems; reactions are grouped by the subsystem or pathway that their identifiers have in BiGG, VMH, KEGG or MetaCyc, so a group may be only a fragment of its pathway.
The model names genes by KEGG entries, such as lpl:lp_3556. These are probably homologs, not this organism's own genes.

1. ATP:D-ribulose 5-phosphotransferase (rxn15219_c), EC 2.7.1.16
   alpha-D-Ribulose + ATP <=> ADP + H+ + D-Ribulose5-phosphate  (cytosol)
   Genes: lpl:lp_3556

2. 2-Dehydro-3-Deoxy-D-Pentonate Glycolaldehyde-Lyase (Pyruvate-Forming) (rxn01306_c), EC 4.1.2.28
   2-Dehydro-3-deoxy-D-xylonate <=> Glycolaldehyde + Pyruvate  (cytosol)
   Genes: gvg:HMPREF0421_20691 or est:DN752_12410

3. L-Arabinose aldose-ketose-isomerase (rxn15245_c), EC 5.3.1.4
   alpha-L-Arabinose <=> L-Ribulose  (cytosol)
   Genes: gvg:HMPREF0421_20374

4. ATP:L-ribulose 5-phosphotransferase (rxn01763_c), EC 2.7.1.16
   L-Ribulose + ATP <=> L-ribulose-5-phosphate + ADP + H+  (cytosol)
   Genes: lpl:lp_3556

5. L-ribulose-5-phosphate 4-epimerase (rxn04082_c), EC 5.1.3.4
   L-ribulose-5-phosphate <=> D-Xylulose5-phosphate  (cytosol)
   Genes: gvg:HMPREF0421_20373

6. Xylulokinase (rxn32122_c), EC 2.7.1.17
   ATP + D-Lyxulose <=> ADP + H+ + D-Xylulose5-phosphate  (cytosol)
   Genes: bgx:ESN35_08215

7. D-xylose aldose-ketose-isomerase (rxn38835_c), EC 5.3.1.5
   alpha-D-Xylose <=> D-Lyxulose  (cytosol)
   Genes: bad:BAD_0422

8. GALU (rxn38117_c), EC 2.7.7.9
   UTP + Glucose-1-phosphate <=> PPi + UDP-glucose  (cytosol)
   Genes: gvh:HMPREF9231_0746

Genes: lpl:lp_3556, gvg:HMPREF0421_20691, est:DN752_12410, gvg:HMPREF0421_20373, gvg:HMPREF0421_20374, bad:BAD_0422, bgx:ESN35_08215, gvh:HMPREF9231_0746